SRR9205996.asm1 (Gibbons-Lab/2021_microbiome_course_data): Nucleotide Salvage Pathway
Organism: an organism or community that the file does not name
85 reactions and 35 genes.
The model file names no subsystems; reactions are grouped by the subsystem or pathway that their identifiers have in BiGG, VMH, KEGG or MetaCyc, so a group may be only a fragment of its pathway.

1. Adenylate kinase (ADK1), EC 2.7.4.3
   AMP + ATP <=> 2 ADP  (cytosol)
   Genes: k141_40_20

2. Adentylate kinase (GTP) (ADK3), EC 2.7.4.10, 2.7.4.4
   AMP + GTP <=> ADP + GDP  (cytosol)
   Genes: k141_34_235 or k141_40_20

3. Adenylate cyclase (ADNCYC), EC 4.6.1.1
   ATP => CAMP + Diphosphate  (cytosol)
   Genes: k141_10_154

4. 3',5'-cyclic-nucleotide phosphodiesterase (PDE1), EC 3.1.4.17, 3.1.4.53
   CAMP + H2O => AMP + H+  (cytosol)

5. ADPribose diphosphatase (ADPRDP), EC 3.6.1.13
   ADPribose + H2O => AMP + 2 H+ + Alpha-D-Ribose 5-phosphate  (cytosol)
   Genes: k141_38_103 or k141_39_32

6. Adenine phosphoribosyltransferase (ADPT), EC 2.4.2.7, 2.4.2.8
   Adenine + 5-Phospho-alpha-D-ribose 1-diphosphate => AMP + Diphosphate  (cytosol)
   Genes: k141_19_44

7. Ap4A synthetase (AP4AS), EC 2.7.7
   2 ATP + H+ => P1,P4-Bis(5'-adenosyl) tetraphosphate + Diphosphate  (cytosol)
   Genes: k141_10_229

8. Ap4A hydrolase (AP4AH), EC 3.6.1.41
   P1,P4-Bis(5'-adenosyl) tetraphosphate + H2O => 2 ADP + 2 H+  (cytosol)

9. ATP amine hydrolysis (spontaneous) (ATPHs), EC 3.5.4.17, 3.5.4.18
   ATP + H2O + H+ => ITP + Ammonium  (cytosol)
   Genes: none (spontaneous)

10. Adentylate kinase (ITP) (ADK4)
   AMP + ITP <=> ADP + IDP  (cytosol)
   Genes: k141_40_20

11. Nucleoside-triphosphatase (ITP) (NTP10), EC 3.6.1.5
   H2O + ITP => H+ + IDP + Phosphate  (cytosol)
   Genes: k141_15_122

12. Nucleoside triphosphate pyrophosphorylase (itp) (NTPP9), EC 3.6.1.-, 3.6.1.8, 3.6.1.9
   H2O + ITP => H+ + IMP + Diphosphate  (cytosol)
   Genes: k141_15_20 or k141_40_44

13. Cytosine deaminase (CSND), EC 3.5.4.1
   Cytosine + H2O + H+ => Ammonium + Uracil  (cytosol)
   Genes: k141_14_55

14. Pyrimidine-nucleoside phosphorylase (uracil) (PYNP2r), EC 2.4.2.2, 2.4.2.3
   Phosphate + Uridine <=> Alpha-D-Ribose 1-phosphate + Uracil  (cytosol)

15. Uracil phosphoribosyltransferase (UPPRT), EC 2.4.2.9
   5-Phospho-alpha-D-ribose 1-diphosphate + Uracil => Diphosphate + UMP  (cytosol)
   Genes: k141_38_131

16. 5'-nucleotidase (UMP) (NTD2), EC 3.1.3.5
   H2O + UMP => Phosphate + Uridine  (cytosol)
   Genes: k141_40_8

17. UMP kinase (UMPK), EC 2.7.4.14, 2.7.4.22, 2.7.4.4
   ATP + UMP <=> ADP + UDP  (cytosol)
   Genes: k141_10_11 or k141_15_192 or k141_17_38 or (k141_10_11 and k141_17_38)

18. Cytidylate kinase (CMP) (CYTK1), EC 2.7.4.14, 2.7.4.25
   ATP + CMP <=> ADP + CDP  (cytosol)
   Genes: k141_10_11 or k141_15_192

19. Nucleoside-diphosphate kinase (ATP:CDP) (NDPK3), EC 2.7.4.6
   ATP + CDP <=> ADP + CTP  (cytosol)
   Genes: k141_34_144 or k141_40_20

20. Nucleoside-triphosphatase (CTP) (NTP5), EC 3.6.1.15, 3.6.1.5
   CTP + H2O => CDP + H+ + Phosphate  (cytosol)
   Genes: k141_15_122 or k141_15_200

21. Pyruvate kinase(4) (PYK4), EC 2.7.1.40
   CDP + H+ + Phosphoenolpyruvate => CTP + Pyruvate  (cytosol)
   Genes: k141_15_165

22. Nucleoside triphosphate pyrophosphorylase (ctp) (NTPP4), EC 3.6.1.65, 3.6.1.8, 3.6.1.9
   CTP + H2O => CMP + H+ + Diphosphate  (cytosol)
   Genes: k141_15_20 or k141_38_103

23. Ribonucleoside triphosphate reductase  CTP (RNTR3), EC 1.17.4.2
   CTP + Reduced thioredoxin => DCTP + H2O + Oxidized thioredoxin  (cytosol)
   Genes: k141_10_120

24. Nucleoside-diphosphate kinase (ATP:dCDP) (NDPK7), EC 2.7.4.6
   ATP + DCDP <=> ADP + DCTP  (cytosol)
   Genes: k141_34_144 or k141_40_20

25. Nucleoside triphosphate pyrophosphorylase (dctp) (NTPP3), EC 3.6.1.12, 3.6.1.65, 3.6.1.9
   DCTP + H2O => DCMP + H+ + Diphosphate  (cytosol)
   Genes: k141_15_20 or k141_38_103

26. Cytidylate kinase (dCMP) (CYTK2), EC 2.7.4.13, 2.7.4.14, 2.7.4.25
   ATP + DCMP <=> ADP + DCDP  (cytosol)
   Genes: k141_10_11

27. 5'-nucleotidase (dCMP) (NTD3), EC 3.1.3.5, 3.1.3.89
   DCMP + H2O => Deoxycytidine + Phosphate  (cytosol)
   Genes: k141_40_8

28. Ribonucleoside-triphosphate reductase (CTP) (flavodoxin) (RNTR3c)
   CTP + Flavodoxin (reduced) - obsolete => DCTP + Flavodoxin (oxidized) - obsolete + H2O  (cytosol)

29. Ribonucleoside-diphosphate reductase (CDP) (RNDR3), EC 1.17.4.1
   CDP + Reduced thioredoxin => DCDP + H2O + Oxidized thioredoxin  (cytosol)
   Genes: k141_10_120 or k141_21_90

30. GTP amine hydrolysis (spontaneous) (GTPHs)
   GTP + H2O + H+ => Ammonium + XTP  (cytosol)
   Genes: none (spontaneous)

31. Nucleoside triphosphate pyrophosphorylase (xtp) (NTPP11), EC 3.6.1.-, 3.6.1.66
   H2O + XTP => H+ + Diphosphate + Xanthosine 5'-phosphate  (cytosol)
   Genes: k141_15_20 or k141_40_44

32. 5'-nucleotidase (XMP) (NTD10), EC 3.1.3.5
   H2O + Xanthosine 5'-phosphate => Phosphate + Xanthosine  (cytosol)
   Genes: k141_40_8

33. Nucleoside-diphosphate kinase (ATP:GDP) (NDPK1), EC 2.7.4.6
   ATP + GDP <=> ADP + GTP  (cytosol)
   Genes: k141_34_144 or k141_40_20

34. Nucleoside-diphosphate kinase (ATP:UDP) (NDPK2), EC 2.7.4.6
   ATP + UDP <=> ADP + UTP  (cytosol)
   Genes: k141_34_144 or k141_40_20

35. Nucleoside triphosphate pyrophosphorylase (utp) (NTPP8), EC 3.6.1.8, 3.6.1.9
   H2O + UTP => H+ + Diphosphate + UMP  (cytosol)
   Genes: k141_10_3 or k141_15_20

36. Ribonucleoside triphosphate reductase  UTP (RNTR4), EC 1.17.4.2
   Reduced thioredoxin + UTP => DUTP + H2O + Oxidized thioredoxin  (cytosol)
   Genes: k141_10_120

37. DUTP diphosphatase (DUTPDP), EC 3.6.1.-, 3.6.1.23, 3.6.1.9
   DUTP + H2O => DUMP + H+ + Diphosphate  (cytosol)
   Genes: k141_15_20

38. 5'-nucleotidase (dUMP) (NTD1), EC 3.1.3.5, 3.1.3.89
   DUMP + H2O => Deoxyuridine + Phosphate  (cytosol)
   Genes: k141_40_8

39. Deoxyuridine kinase (ATP:Deoxyuridine) (DURIK1), EC 2.7.1.145, 2.7.1.21
   ATP + Deoxyuridine => ADP + DUMP + H+  (cytosol)

40. Thymidylate synthase (TMDS), EC 2.1.1.45
   DUMP + 5,10-Methylenetetrahydrofolate => 7,8-Dihydrofolate + DTMP  (cytosol)
   Genes: k141_21_36

41. DTMP kinase (DTMPK), EC 2.7.4.12, 2.7.4.13, 2.7.4.9
   ATP + DTMP <=> ADP + DTDP  (cytosol)
   Genes: k141_21_174

42. Nucleoside-diphosphate kinase (ATP:dTDP) (NDPK4), EC 2.7.4.6
   ATP + DTDP <=> ADP + DTTP  (cytosol)
   Genes: k141_34_144 or k141_40_20

43. Nucleoside triphosphate pyrophosphorylase (dttp) (NTPP7), EC 3.6.1.19, 3.6.1.9
   DTTP + H2O => DTMP + H+ + Diphosphate  (cytosol)
   Genes: k141_10_3 or k141_15_20

44. 5'-nucleotidase (dTMP) (NTD5), EC 3.1.3.35, 3.1.3.5, 3.1.3.89
   DTMP + H2O => Phosphate + Thymidine  (cytosol)
   Genes: k141_40_8

45. Thymidine kinase (ATP:thymidine) (TMDK1), EC 2.7.1.145, 2.7.1.21
   ATP + Thymidine => ADP + DTMP + H+  (cytosol)
   Genes: k141_21_174

46. RE2954 (PYK6)
   DTDP + H+ + Phosphoenolpyruvate => DTTP + Pyruvate  (cytosol)
   Genes: k141_15_165

47. Uridylate kinase (dUMP) (URIDK2r), EC 2.7.4.13, 2.7.4.4, 2.7.4.9
   ATP + DUMP <=> ADP + DUDP  (cytosol)
   Genes: k141_10_11 or k141_17_38 or k141_21_174

48. Nucleoside-diphosphate kinase (ATP:dUDP) (NDPK6), EC 2.7.4.6
   ATP + DUDP <=> ADP + DUTP  (cytosol)
   Genes: k141_34_144 or k141_40_20

49. Nicotinate-nucleotide adenylyltransferase (NNATr), EC 2.7.7.1, 2.7.7.18
   ATP + H+ + Nicotinate D-ribonucleotide <=> Deamino-NAD+ + Diphosphate  (cytosol)
   Genes: k141_15_204

50. 5'-nucleotidase (CMP) (NTD4), EC 3.1.3.5, 3.1.3.91
   CMP + H2O => Cytidine + Phosphate  (cytosol)
   Genes: k141_40_8

51. 5'-nucleotidase (AMP) (NTD7), EC 3.1.3.5
   AMP + H2O => Adenosine + Phosphate  (cytosol)
   Genes: k141_40_8

52. Adenosine deaminase (ADA), EC 3.5.4.4
   Adenosine + H2O + H+ => Inosine + Ammonium  (cytosol)
   Genes: k141_14_55 or k141_34_36

53. Adenosine kinase (ADNK1), EC 2.7.1.20, 2.7.1.74
   Adenosine + ATP => ADP + AMP + H+  (cytosol)
   Genes: k141_21_145 or k141_40_20

54. Nucleoside-triphosphatase (GTP) (NTP3), EC 3.6.1.15, 3.6.1.5, 3.6.5.1, 3.6.5.2, 3.6.5.3, 3.6.5.4, 3.6.5.5, 3.6.5.6
   GTP + H2O => GDP + H+ + Phosphate  (cytosol)
   Genes: k141_10_4 or k141_15_122 or k141_15_277 or k141_17_71 or k141_21_48 or k141_40_41 or (k141_14_10 and k141_15_277)

55. Nucleoside triphosphate pyrophosphorylase (gtp) (NTPP2), EC 3.6.1.-, 3.6.1.8, 3.6.1.9
   GTP + H2O => GMP + H+ + Diphosphate  (cytosol)
   Genes: k141_15_20

56. Guanylate kinase (GMP:ATP) (GK1), EC 2.7.4.8
   ATP + GMP <=> ADP + GDP  (cytosol)
   Genes: k141_21_174 or k141_34_235

57. 5'-nucleotidase (GMP) (NTD9), EC 3.1.3.5
   GMP + H2O => Guanosine + Phosphate  (cytosol)
   Genes: k141_40_8

58. Nucleoside triphosphate pyrophosphorylase (atp) (NTPP6), EC 3.6.1.8, 3.6.1.9
   ATP + H2O => AMP + H+ + Diphosphate  (cytosol)
   Genes: k141_15_20

59. Nucleoside triphosphate tripolyhydrolase (NTPTP2)
   GTP + H2O => Guanosine + Inorganic triphosphate  (cytosol)
   Genes: k141_21_210

60. Pyruvate kinase(2) (PYK2), EC 2.7.1.40
   H+ + Phosphoenolpyruvate + UDP => Pyruvate + UTP  (cytosol)
   Genes: k141_15_165

61. Pyruvate kinase(3) (PYK3), EC 2.7.1.40
   GDP + H+ + Phosphoenolpyruvate => GTP + Pyruvate  (cytosol)
   Genes: k141_15_165

62. Ribonucleoside-diphosphate reductase (ADP) (RNDR1), EC 1.17.4.1
   ADP + Reduced thioredoxin => DADP + H2O + Oxidized thioredoxin  (cytosol)
   Genes: k141_10_120 or k141_21_90

63. Deoxyadenylate kinase (DADK), EC 2.7.4.11, 2.7.4.13, 2.7.4.3
   ATP + DAMP <=> ADP + DADP  (cytosol)
   Genes: k141_40_20

64. Nucleoside-diphosphate kinase (ATP:dADP) (NDPK8), EC 2.7.4.6
   ATP + DADP <=> ADP + DATP  (cytosol)
   Genes: k141_34_144 or k141_40_20

65. DATP amine hydrolysis (spontaneous) (DATPHs)
   DATP + H2O + H+ => DITP(4-) + Ammonium  (cytosol)
   Genes: none (spontaneous)

66. Nucleoside triphosphate pyrophosphorylase (ditp) (NTPP10), EC 3.6.1.-, 3.6.1.66
   DITP(4-) + H2O => DIMP C10H12N4O7P + H+ + Diphosphate  (cytosol)
   Genes: k141_15_20 or k141_40_44

67. 5'-nucleotidase (dIMP) (NTD12)
   DIMP C10H12N4O7P + H2O => Deoxyinosine + Phosphate  (cytosol)

68. Purine-nucleoside phosphorylase (Deoxyinosine) (PUNP6), EC 2.4.2.1, 2.4.2.4
   Deoxyinosine + Phosphate <=> 2-Deoxy-D-ribose 1-phosphate + Hypoxanthine  (cytosol)

69. Purine-nucleoside phosphorylase (Deoxyguanosine) (PUNP4), EC 2.4.2.1, 2.4.2.4
   Deoxyguanosine + Phosphate <=> 2-Deoxy-D-ribose 1-phosphate + Guanine  (cytosol)

70. Guanine deaminase (GUAD), EC 3.5.4.3
   Guanine + H2O + H+ => Ammonium + Xanthine  (cytosol)
   Genes: k141_14_55

71. Xanthine phosphoribosyltransferase (XPPT), EC 2.4.2.22, 2.4.2.8
   5-Phospho-alpha-D-ribose 1-diphosphate + Xanthine => Diphosphate + Xanthosine 5'-phosphate  (cytosol)
   Genes: k141_21_124

72. Guanine phosphoribosyltransferase (GUAPRT), EC 2.4.2.22, 2.4.2.7, 2.4.2.8
   Guanine + 5-Phospho-alpha-D-ribose 1-diphosphate => GMP + Diphosphate  (cytosol)
   Genes: k141_21_124

73. Hypoxanthine phosphoribosyltransferase (Hypoxanthine) (HXPRT), EC 2.4.2.8
   Hypoxanthine + 5-Phospho-alpha-D-ribose 1-diphosphate => IMP + Diphosphate  (cytosol)
   Genes: k141_21_124

74. Nucleoside triphosphate pyrophosphorylase (datp) (NTPP5), EC 3.6.1.19, 3.6.1.9
   DATP + H2O => DAMP + H+ + Diphosphate  (cytosol)
   Genes: k141_15_20

75. 5'-nucleotidase (dAMP) (NTD6), EC 3.1.3.5, 3.1.3.89
   DAMP + H2O => Deoxyadenosine + Phosphate  (cytosol)
   Genes: k141_40_8

76. Deoxyadenosine deaminase (DADA), EC 3.5.4.4
   Deoxyadenosine + H2O + H+ => Deoxyinosine + Ammonium  (cytosol)
   Genes: k141_14_55

77. Ribonucleoside-diphosphate reductase (GDP) (RNDR2), EC 1.17.4.1
   GDP + Reduced thioredoxin => DGDP + H2O + Oxidized thioredoxin  (cytosol)
   Genes: k141_10_120 or k141_21_90

78. Deoxyguanylate kinase (dGMP:ATP) (DGK1), EC 2.7.4.12, 2.7.4.13, 2.7.4.8
   ATP + DGMP <=> ADP + DGDP  (cytosol)
   Genes: k141_21_174 or k141_34_235

79. Nucleoside-diphosphate kinase (ATP:dGDP) (NDPK5), EC 2.7.4.6
   ATP + DGDP <=> ADP + DGTP  (cytosol)
   Genes: k141_34_144 or k141_40_20

80. Nucleoside triphosphate pyrophosphorylase (dgtp) (NTPP1), EC 3.6.1.-, 3.6.1.19, 3.6.1.9
   DGTP + H2O => DGMP + H+ + Diphosphate  (cytosol)
   Genes: k141_15_20

81. 5'-nucleotidase (dGMP) (NTD8), EC 3.1.3.5, 3.1.3.89
   DGMP + H2O => Deoxyguanosine + Phosphate  (cytosol)
   Genes: k141_40_8

82. Nucleoside triphosphate tripolyhydrolase (NTPTP1), EC 3.1.5.1
   DGTP + H2O => Deoxyguanosine + Inorganic triphosphate  (cytosol)
   Genes: k141_21_210

83. Ribonucleoside-diphosphate reductase (UDP) (RNDR4), EC 1.17.4.1
   Reduced thioredoxin + UDP => DUDP + H2O + Oxidized thioredoxin  (cytosol)
   Genes: k141_10_120 or k141_15_20 or k141_21_90

84. Ribonucleoside triphosphate reductase  ATP (RNTR1), EC 1.17.4.2
   ATP + Reduced thioredoxin => DATP + H2O + Oxidized thioredoxin  (cytosol)
   Genes: k141_10_120

85. Ribonucleoside triphosphate reductase  GTP (RNTR2), EC 1.17.4.2
   GTP + Reduced thioredoxin => DGTP + H2O + Oxidized thioredoxin  (cytosol)
   Genes: k141_10_120

Genes: k141_14_55, k141_34_36, k141_40_20, k141_34_235, k141_10_154, k141_21_145, k141_38_103, k141_39_32, k141_19_44, k141_10_229, k141_10_11, k141_15_192, k141_21_174, k141_15_20, k141_21_124, k141_34_144, k141_15_204, k141_40_8, k141_15_122, k141_10_4, k141_15_277, k141_17_71, k141_21_48, k141_40_41, k141_14_10, k141_15_200, k141_40_44, k141_10_3, k141_21_210, k141_15_165, k141_10_120, k141_21_90, k141_21_36, k141_17_38, k141_38_131